Cholesterol metabolism in Lactobacillus plantarum subsp plantarum P 8
Subsystem of AGORA2 Lactobacillus plantarum subsp plantarum P 8, a genome-scale metabolic model of Lactobacillus plantarum subsp plantarum P 8, version 2.01. It holds 4 reactions and 7 genes.
Reactions are grouped by the subsystem they have in other AGORA2 strains.

- Dimethylallyl diphosphate + Isopentenyl diphosphate => Geranyl diphosphate + Diphosphate in the cytoplasm. Dimethylallyltranstransferase (EC 2.5.1.1), encoded by unknown genes and LBP_RS05950 and unknown gene. Rhea 22411; KEGG R01658; MetaNetX MNXR97512.
- Geranyl diphosphate + Isopentenyl diphosphate => Farnesyl diphosphate + Diphosphate in the cytoplasm. Geranyltranstransferase (EC 2.5.1.10), encoded by (unknown gene and LBP_RS05950 and unknown genes or LBP_RS05950. Rhea 19364; KEGG R02003; MetaNetX MNXR99634.
- Farnesyl diphosphate + Isopentenyl diphosphate => 2-trans,6-trans,10-trans-geranylgeranyl diphosphate(3-) + Diphosphate in the cytoplasm. Farnesyltranstransferase (EC 2.5.1.29), encoded by LBP_RS04325 or LBP_RS04060 or LBP_RS04065 or WP_003645484.1 or LBP_RS12950. MetaNetX MNXR55435.
- Farnesyl diphosphate + Isopentenyl diphosphate => Diphosphate + trans,trans,cis-Geranylgeranyl diphosphate in the cytoplasm. Farnesyltranstransferase (Trans, Trans, Cis-Geranylgeranyl Diphosphate-Generating) (EC 2.5.1.-), encoded by LBP_RS07790. MetaNetX MNXR99666.

Genes: LBP_RS05950, LBP_RS04325, LBP_RS04060, LBP_RS04065, WP_003645484.1, LBP_RS12950, LBP_RS07790